Purine conversions in Shewanella woodyi ATCC 51908
Subsystem of Shewanella_woodyi_ATCC_51908_SEED_model (yw595/SEED), a genome-scale metabolic model of Shewanella woodyi ATCC 51908. It holds 30 reactions and 20 genes.

1. ATP:AMP phosphotransferase, EC 2.7.4.3
   ATP + AMP <=> 2 ADP  (cytosol)
   Genes: peg.1778

2. 2'-Deoxyguanosine 5'-monophosphate phosphohydrolase, EC 3.1.3.5
   H2O + dGMP => Phosphate + H+ + Deoxyguanosine  (cytosol)
   Genes: (peg.1524) or (peg.1931 and peg.1932)

3. dGTP triphosphohydrolase, EC 3.1.5.1
   H2O + dGTP <=> H+ + Deoxyguanosine + Triphosphate  (cytosol)
   Genes: peg.2240

4. ATP:AMP phosphotransferase, EC 2.7.4.3
   ATP + dAMP <=> ADP + dADP  (cytosol)
   Genes: peg.1778

5. 2'-Deoxyadenosine 5'-monophosphate phosphohydrolase, EC 3.1.3.5
   H2O + dAMP => Phosphate + H+ + Deoxyadenosine  (cytosol)
   Genes: (peg.1524) or (peg.1931 and peg.1932)

6. Deoxyadenosine aminohydrolase, EC 3.5.4.4
   H2O + H+ + Deoxyadenosine => NH3 + Deoxyinosine  (cytosol)
   Genes: peg.1111

7. Deoxyinosine:orthophosphate ribosyltransferase, EC 2.4.2.4
   Phosphate + H+ + Deoxyinosine <=> HYXN + deoxyribose-1-phosphate  (cytosol)
   Genes: (peg.3384) or (peg.3503) or (peg.3834)

8. Inosine ribohydrolase, EC 3.2.2.1
   H2O + Inosine <=> D-Ribose + HYXN  (cytosol)
   Genes: peg.1110

9. Adenosine ribohydrolase, EC 3.2.2.1
   H2O + Adenosine <=> D-Ribose + Adenine  (cytosol)
   Genes: peg.1110

10. Guanosine ribohydrolase, EC 3.2.2.1
   H2O + Guanosine <=> D-Ribose + Guanine  (cytosol)
   Genes: peg.1110

11. Xanthosine ribohydrolase, EC 3.2.2.1
   H2O + Xanthosine <=> D-Ribose + XAN  (cytosol)
   Genes: peg.1110

12. Xanthosine:orthophosphate ribosyltransferase, EC 2.4.2.-, 2.4.2.1
   Phosphate + H+ + Xanthosine <=> XAN + Ribose 1-phosphate  (cytosol)
   Genes: (peg.3384) or (peg.3503) or (peg.3834)

13. inosine:orthophosphate ribosyltransferase, EC 2.4.2.15
   Phosphate + H+ + Inosine <=> HYXN + Ribose 1-phosphate  (cytosol)
   Genes: (peg.3384) or (peg.3503) or (peg.3834)

14. IMP:pyrophosphate phosphoribosyltransferase, EC 2.4.2.8
   PRPP + HYXN => PPi + IMP  (cytosol)
   Genes: (peg.3770) or (peg.950)

15. ATP:inosine 5'-phosphotransferase, EC 2.7.1.73
   ATP + Inosine <=> ADP + IMP  (cytosol)
   Genes: peg.1779

16. IMP:NAD+ oxidoreductase, EC 1.1.1.205
   H2O + NAD + IMP <=> NADH + H+ + XMP  (cytosol)
   Genes: (peg.1542) or (peg.948)

17. Xanthosine-5'-phosphate:L-glutamine amido-ligase (AMP-forming), EC 6.3.5.2
   H2O + ATP + L-Glutamine + XMP => PPi + AMP + L-Glutamate + H+ + GMP  (cytosol)
   Genes: peg.1543

18. Guanosine 5'-monophosphate phosphohydrolase, EC 3.1.3.5
   H2O + GMP => Phosphate + H+ + Guanosine  (cytosol)
   Genes: (peg.1524) or (peg.1931 and peg.1932)

19. ATP:inosine 5'-phosphotransferase, EC 2.7.1.73
   ATP + Guanosine <=> ADP + GMP  (cytosol)
   Genes: peg.1779

20. guanosine:orthophosphate ribosyltransferase, EC 2.4.2.15
   Phosphate + H+ + Guanosine <=> Guanine + Ribose 1-phosphate  (cytosol)
   Genes: (peg.3384) or (peg.3503) or (peg.3834)

21. GMP:pyrophosphate phosphoribosyltransferase, EC 2.4.2.7
   PRPP + Guanine => PPi + GMP  (cytosol)
   Genes: (peg.3770) or (peg.950)

22. Adenosine:orthophosphate ribosyltransferase, EC 2.4.2.1
   Phosphate + H+ + Adenosine <=> Adenine + Ribose 1-phosphate  (cytosol)
   Genes: (peg.3384) or (peg.3503) or (peg.3834)

23. AMP:pyrophosphate phosphoribosyltransferase, EC 2.4.2.8
   PRPP + Adenine => PPi + AMP  (cytosol)
   Genes: peg.1772

24. Xanthosine 5'-phosphate phosphohydrolase, EC 3.1.3.5
   H2O + XMP => Phosphate + H+ + Xanthosine  (cytosol)
   Genes: (peg.1524) or (peg.1931 and peg.1932)

25. IMP:L-aspartate ligase (GDP-forming), EC 6.3.4.4
   GTP + L-Aspartate + IMP => Phosphate + GDP + 2 H+ + Adenylosuccinate  (cytosol)
   Genes: peg.4167

26. N6-(1,2-Dicarboxyethyl)AMP AMP-lyase, EC 4.3.2.2
   Adenylosuccinate <=> AMP + Fumarate  (cytosol)
   Genes: peg.2678

27. Inosine 5'-monophosphate phosphohydrolase, EC 3.1.3.5
   H2O + IMP => Phosphate + H+ + Inosine  (cytosol)
   Genes: (peg.1524) or (peg.1931 and peg.1932)

28. Adenosine 5'-monophosphate phosphohydrolase, EC 3.1.3.5
   H2O + AMP => Phosphate + H+ + Adenosine  (cytosol)
   Genes: (peg.1524) or (peg.1931 and peg.1932)

29. Adenosine aminohydrolase, EC 3.5.4.4
   H2O + H+ + Adenosine => NH3 + Inosine  (cytosol)
   Genes: peg.1111

30. ATP:nucleoside-diphosphate phosphatransferase, EC 2.7.4.6
   ATP + GDP <=> ADP + GTP  (cytosol)
   Genes: peg.1763

Genes: peg.1110, peg.3384, peg.3503, peg.3834, peg.1543, peg.2678, peg.1779, peg.1111, peg.1542, peg.948, peg.1778, peg.3770, peg.950, peg.1772, peg.4167, peg.1524, peg.1931, peg.1932, peg.2240, peg.1763